Exchange/demand reaction in Capnocytophaga sp oral taxon 336 str F0502
Subsystem of AGORA2 Capnocytophaga sp oral taxon 336 str F0502, a genome-scale metabolic model of Capnocytophaga sp oral taxon 336 str F0502, version 2.01. It holds 112 reactions and 99 genes.

1. Demand for ATP, Cytosolic
   ATP + H2O => ADP + H+ + phosphate  (cytosol)
   MetaNetX MNXR892

2. DNA replication
   => DNA replication  (cytosol)
   Genes: HMPREF1528_RS11145 and HMPREF1528_RS11240 and HMPREF1528_RS02970 and HMPREF1528_RS05265 and HMPREF1528_RS08865 and unknown genes and HMPREF1528_RS05725 and HMPREF1528_RS09825 and HMPREF1528_RS06075 and unknown gene and HMPREF1528_RS08920 and HMPREF1528_RS08705 and (HMPREF1528_RS01700 or HMPREF1528_RS07800) and HMPREF1528_RS04215 and unknown genes and HMPREF1528_RS10785 and unknown gene and HMPREF1528_RS08630 and (HMPREF1528_RS03555 or HMPREF1528_RS01440 or HMPREF1528_RS04595) and HMPREF1528_RS09450

3. Protein biosynthesis
   => Protein biosynthesis  (cytosol)
   Genes: HMPREF1528_RS02610 and HMPREF1528_RS02665 and HMPREF1528_RS00050 and unknown gene and HMPREF1528_RS06865 and HMPREF1528_RS02585 and HMPREF1528_RS01810 and HMPREF1528_RS08340 and HMPREF1528_RS02580 and HMPREF1528_RS01805 and HMPREF1528_RS08930 and unknown gene and HMPREF1528_RS04840 and HMPREF1528_RS07155 and HMPREF1528_RS05550 and HMPREF1528_RS00175 and HMPREF1528_RS02685 and HMPREF1528_RS04495 and HMPREF1528_RS02735 and unknown gene and HMPREF1528_RS07290 and HMPREF1528_RS01320 and HMPREF1528_RS12140 and HMPREF1528_RS02600 and HMPREF1528_RS05775 and HMPREF1528_RS02720 and unknown gene and HMPREF1528_RS02625 and HMPREF1528_RS00180 and unknown gene and HMPREF1528_RS02635 and HMPREF1528_RS00170 and HMPREF1528_RS07420 and HMPREF1528_RS02680 and HMPREF1528_RS02715 and HMPREF1528_RS02615 and HMPREF1528_RS02590 and HMPREF1528_RS05360 and HMPREF1528_RS10090 and HMPREF1528_RS02670 and HMPREF1528_RS06765 and HMPREF1528_RS04610 and HMPREF1528_RS05680 and unknown gene and HMPREF1528_RS08905 and HMPREF1528_RS03740 and HMPREF1528_RS08335 and HMPREF1528_RS02700 and HMPREF1528_RS02605 and HMPREF1528_RS00100 and HMPREF1528_RS00235 and HMPREF1528_RS02630 and HMPREF1528_RS02660 and HMPREF1528_RS02690 and HMPREF1528_RS01795 and HMPREF1528_RS02695 and HMPREF1528_RS06325 and HMPREF1528_RS12265 and HMPREF1528_RS02620 and HMPREF1528_RS02640 and HMPREF1528_RS05780 and HMPREF1528_RS04605 and HMPREF1528_RS05655 and HMPREF1528_RS01275 and HMPREF1528_RS02645 and HMPREF1528_RS02675 and HMPREF1528_RS02090 and HMPREF1528_RS00795 and HMPREF1528_RS11695 and HMPREF1528_RS10800 and HMPREF1528_RS11055 and HMPREF1528_RS02650 and HMPREF1528_RS04615 and HMPREF1528_RS02725 and HMPREF1528_RS02655 and HMPREF1528_RS11060 and HMPREF1528_RS11065

4. RNA transcription
   => RNA transcription  (cytosol)
   Genes: HMPREF1528_RS05960 and HMPREF1528_RS00155 and unknown gene and HMPREF1528_RS09015 and unknown gene and HMPREF1528_RS10540 and unknown gene and HMPREF1528_RS03105 and HMPREF1528_RS08755 and unknown gene and HMPREF1528_RS02730 and HMPREF1528_RS11110 and HMPREF1528_RS11070

Boundary reactions, cytosol, leaves the system: 4-Hydroxy-benzyl alcohol; 5-deoxyribose; L-homocysteine.

Boundary reactions, cytosol, both ways: 4,5-dihydroxy-2,3-pentanedione; Produced biomass.

Boundary reactions, extracellular space, both ways: 1,2-Diacyl-sn-glycerol (dioctadecanoyl, n-C18:0); meso-2,6-Diaminoheptanedioate; 7-Aminoclonazepam; Acetate; Adenosine; L-alanyl-L-aspartate; L-alanyl-L-glutamine; L-alanyl-L-glutamate; L-alanylglycine; L-alanyl-L-histidine; L-alanyl-L-leucine; L-alanyl-L-threonine; 7-Amino Nitrozepam; L-arginine; Brivudine; (E)-5-(2-Bromovinyl)Uracil; calcium(2+); Cadmium; L-cysteinylglycine; Chloramphenicol; Chloride; Carbon dioxide; Co2+; Cu2+; Cytidine; Clonazepam; 2-deoxyadenosine; Deoxycytidine; laurate; Gemcitabine; 2,2-Difluorodeoxyuridine; Deoxyguanosine; Deoxyinosine; Deoxyuridine; Fe2+; Fe3+; D-Fructose; Fumarate; D-Galactose; glycolaldehyde; L-glutamate; Glycyl-L-asparagine; Glycyl-L-aspartate; Glycerol; Gly-Cys; Glycyl-L-glutamine; Glycyl-L-glutamate; Glycylleucine; Glycyl-L-methionine; Glycylphenylalanine; Glycylproline; Glycyl-L-tyrosine; proton; Water; Hg2+; L-histidine; L-isoleucine; Inosine; Isocaproate; Isovalerate, 3-Methylbutanoate; potassium; L-lactate; Lactulose; L-leucine; L-methionine; L-methionyl-L-alanine; magnesium; Mn2+; Menaquinone 7; Nitrous oxide; Sodium; Nitrosochloramphenicol; Ammonium; NMN; Nitric oxide; Nitrazepam, Benzalin, Neozepam; O2; Ornithine; Lead; L-phenylalanine; Protoheme; hydrogenphosphate; (R)-Pantothenate; Diphosphate; L-proline; Putrescine; R406; R788 (Fostamatinib); L-serine; Siroheme; sulfate; Spermidine; Sorivudine; Succinate; Thiamin; L-threonine; Thymidine; L-tryptophan; tetradecanoate (n-C14:0); L-tyrosine; Uridine; L-valine; Zinc.